A KEGG organism pathway
Organism: Pasteurellaceae bacterium NI1060 (Prokaryotes > Bacteria > other Gammaproteobacteria > unclassified Pasteurellaceae)
Projected from a reference pathway through KEGG orthologs, so not all of it need apply to this organism.
Only part of this genome's gene assignments is listed here.

## Reaction sequence 1
1) D-Fructose 6-phosphate => D-Glucosamine 6-phosphate. L-Glutamine + D-Fructose 6-phosphate <=> L-Glutamate + D-Glucosamine 6-phosphate (R00768, EC 2.6.1.16). Catalysed by glutamine---fructose-6-phosphate transaminase (isomerizing): AC062_0537.
2) D-Glucosamine 6-phosphate => alpha-D-Glucosamine 1-phosphate. alpha-D-Glucosamine 1-phosphate <=> D-Glucosamine 6-phosphate (R02060, EC 5.4.2.10). Catalysed by phosphoglucosamine mutase: AC062_2249.
3) alpha-D-Glucosamine 1-phosphate => N-Acetyl-alpha-D-glucosamine 1-phosphate. Acetyl-CoA + alpha-D-Glucosamine 1-phosphate <=> CoA + N-Acetyl-alpha-D-glucosamine 1-phosphate (R05332, EC 2.3.1.157). Catalysed by bifunctional UDP-N-acetylglucosamine pyrophosphorylase / glucosamine-1-phosphate N-acetyltransferase: AC062_0552.
4) N-Acetyl-alpha-D-glucosamine 1-phosphate => UDP-N-acetyl-alpha-D-glucosamine. UTP + N-Acetyl-alpha-D-glucosamine 1-phosphate <=> Diphosphate + UDP-N-acetyl-alpha-D-glucosamine (R00416, EC 2.7.7.23). Catalysed by bifunctional UDP-N-acetylglucosamine pyrophosphorylase / glucosamine-1-phosphate N-acetyltransferase: AC062_0552.
5) UDP-N-acetyl-alpha-D-glucosamine => UDP-N-acetyl-3-(1-carboxyvinyl)-D-glucosamine. Phosphoenolpyruvate + UDP-N-acetyl-alpha-D-glucosamine <=> UDP-N-acetyl-3-(1-carboxyvinyl)-D-glucosamine + Orthophosphate (R00660, EC 2.5.1.7). Catalysed by UDP-N-acetylglucosamine 1-carboxyvinyltransferase: AC062_0344.
6) UDP-N-acetyl-3-(1-carboxyvinyl)-D-glucosamine => UDP-N-acetylmuramate. UDP-N-acetylmuramate + NAD+ <=> UDP-N-acetyl-3-(1-carboxyvinyl)-D-glucosamine + NADH + H+ (R03191, EC 1.3.1.98). Catalysed by UDP-N-acetylmuramate dehydrogenase: AC062_0562. Alternatively: UDP-N-acetylmuramate + NADP+ <=> UDP-N-acetyl-3-(1-carboxyvinyl)-D-glucosamine + NADPH + H+ (R03192, EC 1.3.1.98). Catalysed by UDP-N-acetylmuramate dehydrogenase: AC062_0562.

## Reaction sequence 2
1) Sedoheptulose 7-phosphate <=> D-glycero-beta-D-manno-Heptose 7-phosphate (R05645, EC 5.3.1.28). Catalysed by D-sedoheptulose 7-phosphate isomerase: AC062_1847.
2) D-glycero-beta-D-manno-Heptose 7-phosphate => D-glycero-beta-D-manno-Heptose 1,7-bisphosphate. ATP + D-glycero-beta-D-manno-Heptose 7-phosphate <=> ADP + D-glycero-beta-D-manno-Heptose 1,7-bisphosphate (R05646, EC 2.7.1.167). Catalysed by D-beta-D-heptose 7-phosphate kinase / D-beta-D-heptose 1-phosphate adenosyltransferase: AC062_1955.
3) D-glycero-beta-D-manno-Heptose 1,7-bisphosphate => D-glycero-beta-D-manno-Heptose 1-phosphate. D-glycero-beta-D-manno-Heptose 1,7-bisphosphate + H2O <=> D-glycero-beta-D-manno-Heptose 1-phosphate + Orthophosphate (R05647, EC 3.1.3.82). Catalysed by D-glycero-D-manno-heptose 1,7-bisphosphate phosphatase: AC062_0727.
4) D-glycero-beta-D-manno-Heptose 1-phosphate => ADP-D-glycero-beta-D-manno-heptose. ATP + D-glycero-beta-D-manno-Heptose 1-phosphate <=> Diphosphate + ADP-D-glycero-beta-D-manno-heptose (R05644, EC 2.7.7.70). Catalysed by D-beta-D-heptose 7-phosphate kinase / D-beta-D-heptose 1-phosphate adenosyltransferase: AC062_1955.
5) ADP-D-glycero-beta-D-manno-heptose <=> ADP-L-glycero-beta-D-manno-heptose (R05176, EC 5.1.3.20). Catalysed by ADP-L-glycero-D-manno-heptose 6-epimerase: AC062_0942.

## Reaction sequence 3
1) D-Ribulose 5-phosphate => D-Arabinose 5-phosphate. D-Arabinose 5-phosphate <=> D-Ribulose 5-phosphate (R01530, EC 5.3.1.13). Catalysed by arabinose-5-phosphate isomerase: AC062_2236.
2) D-Arabinose 5-phosphate => 3-Deoxy-D-manno-octulosonate 8-phosphate. 3-Deoxy-D-manno-octulosonate 8-phosphate + Orthophosphate <=> Phosphoenolpyruvate + D-Arabinose 5-phosphate + H2O (R03254, EC 2.5.1.55). Catalysed by 2-dehydro-3-deoxyphosphooctonate aldolase (KDO 8-P synthase): AC062_0013.
3) 3-Deoxy-D-manno-octulosonate 8-phosphate => 3-Deoxy-D-manno-octulosonate. 3-Deoxy-D-manno-octulosonate 8-phosphate + H2O <=> 3-Deoxy-D-manno-octulosonate + Orthophosphate (R03350, EC 3.1.3.45). Catalysed by 3-deoxy-D-manno-octulosonate 8-phosphate phosphatase (KDO 8-P phosphatase): AC062_2235.
4) 3-Deoxy-D-manno-octulosonate => CMP-3-deoxy-D-manno-octulosonate. CTP + 3-Deoxy-D-manno-octulosonate <=> Diphosphate + CMP-3-deoxy-D-manno-octulosonate (R03351, EC 2.7.7.38). Catalysed by 3-deoxy-manno-octulosonate cytidylyltransferase (CMP-KDO synthetase): AC062_0169.

## Reaction sequence 4
1) UDP-N-acetyl-alpha-D-glucosamine => N-Acetyl-D-mannosamine. UDP-N-acetyl-alpha-D-glucosamine + H2O <=> N-Acetyl-D-mannosamine + UDP (R00414, EC 3.2.1.183). Catalysed by UDP-N-acetylglucosamine 2-epimerase (hydrolysing): AC062_1739.
2) N-Acetyl-D-mannosamine => N-Acetylneuraminate. N-Acetylneuraminate + Orthophosphate <=> N-Acetyl-D-mannosamine + Phosphoenolpyruvate + H2O (R01804, EC 2.5.1.56). Catalysed by N-acetylneuraminate synthase: AC062_1737.
3) N-Acetylneuraminate <=> CMP-N-acetylneuraminate. CTP + N-Acetylneuraminate <=> Diphosphate + CMP-N-acetylneuraminate (R01117, EC 2.7.7.43). Catalysed by N-acylneuraminate cytidylyltransferase: AC062_1738.

## Reaction sequence 5
1) alpha-D-Galactose => alpha-D-Galactose 1-phosphate. ATP + alpha-D-Galactose <=> ADP + alpha-D-Galactose 1-phosphate (R01092, EC 2.7.1.6). Catalysed by galactokinase: AC062_0354.
2) alpha-D-Galactose 1-phosphate => UDP-alpha-D-galactose. UDP-glucose + alpha-D-Galactose 1-phosphate <=> D-Glucose 1-phosphate + UDP-alpha-D-galactose (R00955, EC 2.7.7.12). Catalysed by UDPglucose--hexose-1-phosphate uridylyltransferase: AC062_0355.

## Reaction sequence 6 (genes listed for only part of it)
1) Sedoheptulose 7-phosphate <=> D-glycero-alpha-D-manno-Heptose 7-phosphate (R09769, EC 5.3.1.28). Catalysed by D-sedoheptulose 7-phosphate isomerase: AC062_1847.
2) D-glycero-alpha-D-manno-Heptose 7-phosphate => D-glycero-alpha-D-manno-Heptose 1,7-bisphosphate. Reaction R09770.
3) D-glycero-alpha-D-manno-Heptose 1,7-bisphosphate => D-glycero-alpha-D-manno-Heptose 1-phosphate. D-glycero-alpha-D-manno-Heptose 1,7-bisphosphate + H2O <=> D-glycero-alpha-D-manno-Heptose 1-phosphate + Orthophosphate (R09771, EC 3.1.3.83). Catalysed by D-glycero-D-manno-heptose 1,7-bisphosphate phosphatase: AC062_0727.
4) D-glycero-alpha-D-manno-Heptose 1-phosphate => GDP-D-glycero-alpha-D-manno-heptose. Reaction R09772.

## Reaction sequence 7 (genes listed for only part of it)
1) D-Fructose 6-phosphate <=> D-Mannose 6-phosphate. D-Mannose 6-phosphate <=> D-Fructose 6-phosphate (R00772, EC 5.3.1.8). Catalysed by mannose-6-phosphate isomerase: AC062_0264.
2) D-Mannose 6-phosphate <=> D-Mannose 1-phosphate (R01818, EC 5.4.2.8). Catalysed by phosphomannomutase: AC062_0610.
3) D-Mannose 1-phosphate => GDP-mannose. Reaction R00885.

## Further reactions
N-Acetyl-D-mannosamine 6-phosphate => N-Acetylneuraminate 9-phosphate. N-Acetylneuraminate 9-phosphate + Orthophosphate <=> N-Acetyl-D-mannosamine 6-phosphate + Phosphoenolpyruvate + H2O (R04435, EC 2.5.1.56). Catalysed by N-acetylneuraminate synthase: AC062_1737.
dTDP-glucose => dTDP-4-oxo-6-deoxy-D-glucose. dTDP-glucose <=> dTDP-4-oxo-6-deoxy-D-glucose + H2O (R06513, EC 4.2.1.46). Catalysed by dTDP-glucose 4,6-dehydratase: AC062_1746.
1,6-Anhydro-N-acetyl-beta-muramate => N-Acetylmuramic acid 6-phosphate. ATP + 1,6-Anhydro-N-acetyl-beta-muramate + H2O <=> ADP + N-Acetylmuramic acid 6-phosphate (R12755, EC 2.7.1.170). Catalysed by anhydro-N-acetylmuramic acid kinase: AC062_0703.
D-Glucose 1-phosphate => UDP-glucose. UTP + D-Glucose 1-phosphate <=> Diphosphate + UDP-glucose (R00289, EC 2.7.7.9). Catalysed by UTP--glucose-1-phosphate uridylyltransferase: AC062_0777.
UDP-glucose <=> UDP-alpha-D-galactose (R00291, EC 5.1.3.2). Catalysed by UDP-glucose 4-epimerase: AC062_1679.
D-Glucose 1-phosphate => ADP-glucose. ATP + D-Glucose 1-phosphate <=> Diphosphate + ADP-glucose (R00948, EC 2.7.7.27). Catalysed by glucose-1-phosphate adenylyltransferase: AC062_0514.
alpha-D-Glucose 6-phosphate <=> D-Fructose 6-phosphate (R13199, EC 5.3.1.9). Catalysed by glucose-6-phosphate isomerase: AC062_0076.

This pathway is Biosynthesis of nucleotide sugars - Pasteurellaceae bacterium NI1060.
KEGG pathway pban01250
Class: Pathway map

## Modules complete in this genome
CMP-KDO biosynthesis, ribulose-5P => CMP-KDO (M00063)
ADP-LDmanHep biosynthesis, sedoheptulose-7P => ADP-LDmanHep (M00064)
UDP-Gal biosynthesis, Gal => UDP-Gal (M00554)
CMP-Neu5Ac biosynthesis, bacteria, UDP-GlcNAc => CMP-Neu5Ac (M00922)
UDP-GlcNAc biosynthesis, prokaryotes, Fru-6P => UDP-GlcNAc (M00909)
UDP-MurNAc biosynthesis, Fru-6P => UDP-MurNAc (M00995)
